Transport, extracellular in Mycoplasma glycophilum ATCC 35277
Subsystem of EMBL GEMs Mycoplasma glycophilum ATCC 35277, a genome-scale metabolic model of Mycoplasma glycophilum ATCC 35277. It holds 21 reactions and 3 genes.
The model file names no subsystems; reactions are grouped by the subsystem or pathway that their identifiers have in BiGG, VMH, KEGG or MetaCyc, so a group may be only a fragment of its pathway.

1. Acetaldehyde reversible transport
   Acetaldehyde [extracellular space] ⇌ Acetaldehyde [cytosol]
   Genes: none (spontaneous)

2. 2 oxoglutarate reversible transport via symport
   2-Oxoglutarate [extracellular space] + H+ [extracellular space] ⇌ 2-Oxoglutarate [cytosol] + H+ [cytosol]

3. Benzoate transport (diffusion)
   Benzoate [extracellular space] ⇌ Benzoate [cytosol]
   Genes: none (spontaneous)

4. CO2 transporter via diffusion
   CO2 [extracellular space] ⇌ CO2 [cytosol]
   Genes: none (spontaneous)

5. Deoxyinosine transport in via proton symport
   Deoxyinosine [extracellular space] + H+ [extracellular space] → Deoxyinosine [cytosol] + H+ [cytosol]

6. D lactate transport via proton symport
   H+ [extracellular space] + D-Lactate [extracellular space] ⇌ H+ [cytosol] + D-Lactate [cytosol]

7. Formate transport via diffusion
   Formate [extracellular space] ⇌ Formate [cytosol]

8. Guanosine transport in via proton symport
   Guanosine [extracellular space] + H+ [extracellular space] → Guanosine [cytosol] + H+ [cytosol]

9. Guanine transport
   Guanine [extracellular space] ⇌ Guanine [cytosol]

10. H2O transport via diffusion
   H2O [extracellular space] ⇌ H2O [cytosol]
   Genes: none (spontaneous)

11. H2St
   Hydrogen sulfide [extracellular space] ⇌ Hydrogen sulfide [cytosol]
   Genes: none (spontaneous)

12. Hypoxanthine transport
   Hypoxanthine [extracellular space] ⇌ Hypoxanthine [cytosol]

13. Potassium reversible transport  via proton symport
   H+ [extracellular space] + Potassium [extracellular space] → H+ [cytosol] + Potassium [cytosol]
   Genes: WP_027333796.1 or (WP_027333796.1 and WP_044888935.1)

14. LYStiDF
   L-Lysine [extracellular space] ⇌ L-Lysine [cytosol]

15. Nicotinic acid transport
   Nicotinate [extracellular space] → Nicotinate [cytosol]

16. Nicotinamide acid uptake
   Nicotinamide [extracellular space] → Nicotinamide [cytosol]

17. Ammonia reversible transport
   Ammonium [extracellular space] ⇌ Ammonium [cytosol]
   Genes: none (spontaneous)

18. NMN permease
   NMN [extracellular space] → NMN [cytosol]

19. O2 transport  diffusion
   O2 [extracellular space] ⇌ O2 [cytosol]
   Genes: none (spontaneous)

20. Putrescine/ornithine antiporter
   Ornithine [cytosol] + Putrescine [extracellular space] ⇌ Putrescine [cytosol] + Ornithine [extracellular space]
   Genes: WP_027333491.1

21. Thiamine transport in via proton symport
   H+ [extracellular space] + Thiamin [extracellular space] → H+ [cytosol] + Thiamin [cytosol]